One subsystem of Oscillatoria-nigro-viridis (paromita98/RECONSTRUCTION-OF-GENOME-SCALE-METABOLIC-MODEL), a genome-scale metabolic model of an organism or community that the file does not name: 10 reactions and 4 genes.

1. ATP:alpha-D-glucose-1-phosphate adenylyltransferase, EC 2.7.7.27
   ATP + Glucose-1-phosphate ⇌ PPi + ADPglucose  (cytosol)
   Genes: NC_019729_1_2925985_2924699

2. glycogen synthase (ADPGlc), EC 2.4.1.21
   ADPglucose + glycogen(n-1) → ADP + Glycogen  (cytosol)
   Genes: NC_019729_1_1057509_1056046 or NC_019729_1_3213340_3214650

3. 1,4-alpha-glucan branching enzyme, EC 2.4.1.18
   Amylose ⇌ Glycogen  (cytosol)
   Genes: NC_019729_1_4902980_4900746

4. alpha-D-Glucose 1-phosphate 1,6-phosphomutase, EC 5.4.2.2, 2.7.5.1
   Glucose-1-phosphate ⇌ D-glucose-6-phosphate  (cytosol)

5. D-Ribose 1,5-phosphomutase, EC 5.4.2.2, 2.7.5.1
   Ribose 1-phosphate ⇌ ribose-5-phosphate  (cytosol)

6. alpha-D-Hexose 1-phosphate 1,6-phosphomutase, EC 5.4.2.2, 2.7.5.1
   alpha-D-Hexose 1-phosphate ⇌ alpha-D-Hexose 6-phosphate  (cytosol)

7. 1,4-alpha-glucan branching enzyme (glycogen -> bglycogen), EC 2.4.1.18
   branching glycogen → Glycogen  (cytosol)
   Genes: NC_019729_1_4902980_4900746

8. alpha-D-glucose 1,6-phosphomutase, EC 5.4.2.2, 2.7.5.1
   Glucose-1-phosphate ⇌ beta-D-Glucose 6-phosphate  (cytosol)

9. D-Ribose 1,5-phosphomutase, EC 5.4.2.2, 2.7.5.1
   Ribose 1-phosphate ⇌ alpha-D-Ribose 5-phosphate  (cytosol)

10. rxn90051_c0, EC 2.4.1.21
   H2O + 4 ATP + 4 Glucose-1-phosphate → 4 PPi + 4 ADP + glycogen(n-1)  (cytosol)
   Genes: NC_019729_1_1057509_1056046 or NC_019729_1_3213340_3214650

Genes: NC_019729_1_2925985_2924699, NC_019729_1_4902980_4900746, NC_019729_1_1057509_1056046, NC_019729_1_3213340_3214650

Subsystem: glycogen biosynthesis I (from ADP-D-Glucose)